Transport, Inner Membrane in Variovorax paradoxus EPS (part 1 of 2)
Subsystem of EMBL GEMs Variovorax paradoxus EPS, a genome-scale metabolic model of Variovorax paradoxus EPS. It holds 172 reactions and 144 genes.
The model file names no subsystems; reactions are grouped by the subsystem or pathway that their identifiers have in BiGG, VMH, KEGG or MetaCyc, so a group may be only a fragment of its pathway.

- 2-dodecanoyl-sn-glycerol 3-phosphate [periplasm] -> 2-dodecanoyl-sn-glycerol 3-phosphate [cytosol]. 2-Acyl-sn-glycero-3-phosphatidate (n-C12:0) transporter via facilitated diffusion (periplasm), encoded by WP_013538700.1.
- 2-tetradecanoyl-sn-glycerol 3-phosphate [periplasm] -> 2-tetradecanoyl-sn-glycerol 3-phosphate [cytosol]. 2-Acyl-sn-glycero-3-phosphatidate (n-C14:0) transporter via facilitated diffusion (periplasm), encoded by WP_013538700.1.
- 2-tetradec-7-enoyl-sn-glycerol 3-phosphate [periplasm] -> 2-tetradec-7-enoyl-sn-glycerol 3-phosphate [cytosol]. 2-Acyl-sn-glycero-3-phosphatidate (n-C14:1) transporter via facilitated diffusion (periplasm), encoded by WP_013538700.1.
- 2-hexadecanoyl-sn-glycerol 3-phosphate [periplasm] -> 2-hexadecanoyl-sn-glycerol 3-phosphate [cytosol]. 2-Acyl-sn-glycero-3-phosphatidate (n-C16:0) transporter via facilitated diffusion (periplasm), encoded by WP_013538700.1.
- 2-hexadec-9-enoyl-sn-glycerol 3-phosphate [periplasm] -> 2-hexadec-9-enoyl-sn-glycerol 3-phosphate [cytosol]. 2-Acyl-sn-glycero-3-phosphatidate (n-C16:1) transporter via facilitated diffusion (periplasm), encoded by WP_013538700.1.
- 2-octadecanoyl-sn-glycerol 3-phosphate [periplasm] -> 2-octadecanoyl-sn-glycerol 3-phosphate [cytosol]. 2-Acyl-sn-glycero-3-phosphatidate (n-C18:0) transporter via facilitated diffusion (periplasm), encoded by WP_013538700.1.
- 2-octadec-11-enoyl-sn-glycerol 3-phosphate [periplasm] -> 2-octadec-11-enoyl-sn-glycerol 3-phosphate [cytosol]. 2-Acyl-sn-glycero-3-phosphatidate (n-C18:1) transporter via facilitated diffusion (periplasm), encoded by WP_013538700.1.
- 2-Acyl-sn-glycero-3-phosphoethanolamine (n-C12:0) [periplasm] -> 2-Acyl-sn-glycero-3-phosphoethanolamine (n-C12:0) [cytosol]. 2-Acyl-sn-glycero-3-phosphoethanolamine (n-C12:0) transporter via facilitated diffusion (periplasm), encoded by WP_013538700.1.
- 2-Acyl-sn-glycero-3-phosphoethanolamine (n-C14:0) [periplasm] -> 2-Acyl-sn-glycero-3-phosphoethanolamine (n-C14:0) [cytosol]. 2-Acyl-sn-glycero-3-phosphoethanolamine (n-C14:0) transporter via facilitated diffusion (periplasm), encoded by WP_013538700.1.
- 2-Acyl-sn-glycero-3-phosphoethanolamine (n-C14:1) [periplasm] -> 2-Acyl-sn-glycero-3-phosphoethanolamine (n-C14:1) [cytosol]. 2-Acyl-sn-glycero-3-phosphoethanolamine (n-C14:1) transporter via facilitated diffusion (periplasm), encoded by WP_013538700.1.
- 2-Acyl-sn-glycero-3-phosphoethanolamine (n-C16:0) [periplasm] -> 2-Acyl-sn-glycero-3-phosphoethanolamine (n-C16:0) [cytosol]. 2-Acyl-sn-glycero-3-phosphoethanolamine (n-C16:0) transporter via facilitated diffusion (periplasm), encoded by WP_013538700.1.
- 2-Acyl-sn-glycero-3-phosphoethanolamine (n-C16:1) [periplasm] -> 2-Acyl-sn-glycero-3-phosphoethanolamine (n-C16:1) [cytosol]. 2-Acyl-sn-glycero-3-phosphoethanolamine (n-C16:1) transporter via facilitated diffusion (periplasm), encoded by WP_013538700.1.
- 2-Acyl-sn-glycero-3-phosphoethanolamine (n-C18:0) [periplasm] -> 2-Acyl-sn-glycero-3-phosphoethanolamine (n-C18:0) [cytosol]. 2-Acyl-sn-glycero-3-phosphoethanolamine (n-C18:0) transporter via facilitated diffusion (periplasm), encoded by WP_013538700.1.
- 2-Acyl-sn-glycero-3-phosphoethanolamine (n-C18:1) [periplasm] -> 2-Acyl-sn-glycero-3-phosphoethanolamine (n-C18:1) [cytosol]. 2-Acyl-sn-glycero-3-phosphoethanolamine (n-C18:1) transporter via facilitated diffusion (periplasm), encoded by WP_013538700.1.
- 2-Acyl-sn-glycero-3-phosphoglycerol (n-C12:0) [periplasm] -> 2-Acyl-sn-glycero-3-phosphoglycerol (n-C12:0) [cytosol]. 2-Acyl-sn-glycero-3-phosphoglycerol (n-C12:0) transporter via facilitated diffusion (periplasm), encoded by WP_013538700.1.
- 2-Acyl-sn-glycero-3-phosphoglycerol (n-C14:0) [periplasm] -> 2-Acyl-sn-glycero-3-phosphoglycerol (n-C14:0) [cytosol]. 2-Acyl-sn-glycero-3-phosphoglycerol (n-C14:0) transporter via facilitated diffusion (periplasm), encoded by WP_013538700.1.
- 2-Acyl-sn-glycero-3-phosphoglycerol (n-C14:1) [periplasm] -> 2-Acyl-sn-glycero-3-phosphoglycerol (n-C14:1) [cytosol]. 2-Acyl-sn-glycero-3-phosphoglycerol (n-C14:1) transporter via facilitated diffusion (periplasm), encoded by WP_013538700.1.
- 2-Acyl-sn-glycero-3-phosphoglycerol (n-C16:0) [periplasm] -> 2-Acyl-sn-glycero-3-phosphoglycerol (n-C16:0) [cytosol]. 2-Acyl-sn-glycero-3-phosphoglycerol (n-C16:0) transporter via facilitated diffusion (periplasm), encoded by WP_013538700.1.
- 2-Acyl-sn-glycero-3-phosphoglycerol (n-C16:1) [periplasm] -> 2-Acyl-sn-glycero-3-phosphoglycerol (n-C16:1) [cytosol]. 2-Acyl-sn-glycero-3-phosphoglycerol (n-C16:1) transporter via facilitated diffusion (periplasm), encoded by WP_013538700.1.
- 2-Acyl-sn-glycero-3-phosphoglycerol (n-C18:0) [periplasm] -> 2-Acyl-sn-glycero-3-phosphoglycerol (n-C18:0) [cytosol]. 2-Acyl-sn-glycero-3-phosphoglycerol (n-C18:0) transporter via facilitated diffusion (periplasm), encoded by WP_013538700.1.
- 2-Acyl-sn-glycero-3-phosphoglycerol (n-C18:1) [periplasm] -> 2-Acyl-sn-glycero-3-phosphoglycerol (n-C18:1) [cytosol]. 2-Acyl-sn-glycero-3-phosphoglycerol (n-C18:1) transporter via facilitated diffusion (periplasm), encoded by WP_013538700.1.
- H+ [periplasm] + 2-Dehydro-D-gluconate [periplasm] -> H+ [cytosol] + 2-Dehydro-D-gluconate [cytosol]. 2DHGLCNkt tpp, no gene assigned.
- H+ [periplasm] + 3,4-Dihydroxybenzoate [periplasm] <-> H+ [cytosol] + 3,4-Dihydroxybenzoate [cytosol]. 3,4DHBZ1t LPAREN pp RPAREN, encoded by WP_013540180.1.
- Sodium [periplasm] + 3-Methylbutanoic acid [periplasm] -> Sodium [cytosol] + 3-Methylbutanoic acid [cytosol]. Na+/Isovalerate symport (periplasm), no gene assigned.
- H+ [periplasm] + 3-Oxoadipate [periplasm] <-> H+ [cytosol] + 3-Oxoadipate [cytosol]. 3OXOADPt LPAREN pp RPAREN, encoded by WP_013539900.1.
- H+ [periplasm] + 4-Hydroxyphenylacetate [periplasm] -> H+ [cytosol] + 4-Hydroxyphenylacetate [cytosol]. 4 hydroxyphenylacetate transport in via proton symport periplasm, encoded by WP_013538863.1 or WP_013541556.1 or WP_041942988.1.
- Acetate [periplasm] + H+ [periplasm] <-> Acetate [cytosol] + H+ [cytosol]. Acetate reversible transport via proton symport (periplasm), encoded by WP_013539195.1.
- Adenine [periplasm] + H+ [periplasm] <-> Adenine [cytosol] + H+ [cytosol]. Adenine transport via proton symport (reversible) (periplasm), encoded by WP_013542888.1.
- ATP [cytosol] + H2O [cytosol] + D-Alanyl-D-alanine [periplasm] -> ADP [cytosol] + D-Alanyl-D-alanine [cytosol] + H+ [cytosol] + Phosphate [cytosol]. D-alanyl-D-alanine (DalaDala) transport via ABC system (periplasm), encoded by WP_013538889.1 and WP_013538891.1 and WP_013538892.1 and WP_013538893.1 and WP_041943190.1.
- Allantoin [periplasm] + H+ [periplasm] <-> Allantoin [cytosol] + H+ [cytosol]. Allantoin transport in via proton symport (periplasm), encoded by WP_013542934.1.
- Arsenite [cytosol] + ATP [cytosol] + H2O [cytosol] -> ADP [cytosol] + H+ [cytosol] + Phosphate [cytosol] + Arsenite [periplasm]. Arsenite efflux via ATP hydrolysis (periplasm) (EC 3.6.3.16), encoded by WP_013540314.1.
- H+ [periplasm] + Arsenate [periplasm] <-> Arsenate [cytosol] + H+ [cytosol]. Arsenate reversible transport via symport (periplasm), encoded by WP_013540075.1.
- ATP [cytosol] + H2O [cytosol] + L-Aspartate [periplasm] -> ADP [cytosol] + L-Aspartate [cytosol] + H+ [cytosol] + Phosphate [cytosol]. L-aspartate transport via ABC system (periplasm) (EC 3.6.3.21), encoded by (WP_013539316.1 and WP_013539317.1 and WP_013540142.1 and WP_041942767.1) or (WP_013540639.1 and WP_013541631.1 and WP_013541632.1 and WP_013541633.1).
- L-Aspartate [periplasm] + 2 H+ [periplasm] -> L-Aspartate [cytosol] + 2 H+ [cytosol]. Aspartate transport via proton symport (2 H) (periplasm), encoded by WP_013539195.1 or WP_013542259.1.
- L-Aspartate [periplasm] + H+ [periplasm] -> L-Aspartate [cytosol] + H+ [cytosol]. L-aspartate transport in via proton symport (periplasm), encoded by WP_013539722.1.
- ATP [cytosol] + H2O [cytosol] + Butanesulfonate [periplasm] -> ADP [cytosol] + Butanesulfonate [cytosol] + H+ [cytosol] + Phosphate [cytosol]. Butanesulfonate transport via ABC system (periplasm), encoded by (WP_013538649.1 and WP_013539503.1 and WP_013542810.1) or (WP_013538740.1 and WP_013541101.1 and WP_013542636.1) or (WP_013539503.1 and WP_013542809.1 and WP_013542810.1) or (WP_013541101.1 and WP_013542636.1 and WP_013542851.1) or (WP_013541101.1 and WP_013542636.1 and WP_013542854.1).
- H+ [periplasm] + Benzaldehyde [periplasm] -> H+ [cytosol] + Benzaldehyde [cytosol]. Benzaldehyde transport in via proton symport (periplasm), no gene assigned.
- H+ [periplasm] + Benzoate [periplasm] -> H+ [cytosol] + Benzoate [cytosol]. Benzoate transport in via proton symport (periplasm), encoded by WP_013539195.1 or WP_013540180.1.
- ATP [cytosol] + H2O [cytosol] + Cys-Gly [periplasm] -> ADP [cytosol] + Cys-Gly [cytosol] + H+ [cytosol] + Phosphate [cytosol]. L-Cysteinylglycine (Cys-Gly) transport via ABC system (periplasm), encoded by WP_013538889.1 and WP_013538891.1 and WP_013538892.1 and WP_013538893.1 and WP_041943190.1.
- Citrate [periplasm] + H+ [periplasm] -> Citrate [cytosol] + H+ [cytosol]. CITt kt, encoded by WP_013538724.1.
- CO2 [periplasm] <-> CO2 [cytosol]. CO2 transporter via diffusion (periplasm), spontaneous (no gene).
- Coniferol [periplasm] <-> Coniferol [cytosol]. Conyferyl alcohol transport via diffusion   periplasm, no gene assigned.
- ATP [cytosol] + H2O [cytosol] + L-Carnitine [periplasm] -> ADP [cytosol] + L-Carnitine [cytosol] + H+ [cytosol] + Phosphate [cytosol]. L-carnitine transport via ABC system (periplasm), encoded by WP_013541823.1 and WP_013541824.1 and WP_049794526.1.
- L-Carnitine [periplasm] + H+ [periplasm] <-> L-Carnitine [cytosol] + H+ [cytosol]. L-carnitine outward transport (H+ antiport), encoded by WP_013539733.1 or WP_013543692.1.
- ATP [cytosol] + H2O [cytosol] + D-Carnitine [periplasm] -> ADP [cytosol] + D-Carnitine [cytosol] + H+ [cytosol] + Phosphate [cytosol]. D-carnitine transport via ABC system (periplasm), encoded by WP_013541823.1 and WP_013541824.1 and WP_049794526.1.
- D-Carnitine [periplasm] + H+ [periplasm] <-> D-Carnitine [cytosol] + H+ [cytosol]. D-carnitine outward transport (H+ antiport), encoded by WP_013539733.1 or WP_013543692.1.
- ATP [cytosol] + H2O [cytosol] + Crotonobetaine [periplasm] -> ADP [cytosol] + Crotonobetaine [cytosol] + H+ [cytosol] + Phosphate [cytosol]. Crotonobetaine transport via ABC system (periplasm), encoded by WP_013541823.1 and WP_013541824.1 and WP_049794526.1.
- Crotonobetaine [periplasm] + H+ [periplasm] <-> Crotonobetaine [cytosol] + H+ [cytosol]. Cronobetaine outward transport (H+ antiport), encoded by WP_013539733.1 or WP_013543692.1.
- Cyanate [periplasm] + H+ [periplasm] -> Cyanate [cytosol] + H+ [cytosol]. Cyanate transport via proton symport (periplasm), encoded by WP_041943389.1.
- D-Alanine [periplasm] + H+ [periplasm] -> D-Alanine [cytosol] + H+ [cytosol]. D-alanine transport in via proton symport (periplasm), no gene assigned.
- H+ [periplasm] + D-Lactate [periplasm] <-> H+ [cytosol] + D-Lactate [cytosol]. D-lactate transport via proton symport (periplasm), encoded by WP_013539903.1.
- ATP [cytosol] + H2O [cytosol] + Ethanesulfonate [periplasm] -> ADP [cytosol] + Ethanesulfonate [cytosol] + H+ [cytosol] + Phosphate [cytosol]. Ethanesulfonate transport via ABC system (periplasm), encoded by (WP_013538740.1 and WP_013541101.1 and WP_013542636.1) or (WP_013541099.1 and WP_013541101.1 and WP_013541103.1) or (WP_013541101.1 and WP_013542636.1 and WP_013542851.1) or (WP_013541101.1 and WP_013542636.1 and WP_013542854.1) or (WP_013542809.1 and WP_013542810.1 and WP_013542811.1).
- Ethanol [periplasm] <-> Ethanol [cytosol]. Ethanol reversible transport via diffusion (periplasm), spontaneous (no gene).
- ATP [cytosol] + CoA [cytosol] + H+ [periplasm] + Isobutyrate [periplasm] -> AMP [cytosol] + H+ [cytosol] + Diphosphate [cytosol] + Isobutyryl-CoA [cytosol]. Fatty-acid--CoA ligase (isobutanoate transport via vectoral Co-A coupling), no gene assigned.
- GTP [cytosol] + H2O [cytosol] + Fe3+ [periplasm] -> Fe3+ [cytosol] + GDP [cytosol] + H+ [cytosol] + Phosphate [cytosol]. Iron (III) transport via ABC system (GTP) (periplasm), encoded by WP_013539996.1.
- ATP [cytosol] + Enterochelin [cytosol] + H2O [cytosol] -> ADP [cytosol] + H+ [cytosol] + Phosphate [cytosol] + Enterochelin [periplasm]. Enterochelin transport2 via ABC system periplasm, encoded by WP_013538549.1.
- Enterochelin [cytosol] + H+ [periplasm] -> H+ [cytosol] + Enterochelin [periplasm]. Enterochelin transport (secretion), encoded by WP_013539421.1 or WP_013541566.1 or WP_041942981.1.
- Fumarate [periplasm] + 2 H+ [periplasm] -> Fumarate [cytosol] + 2 H+ [cytosol]. Fumarate transport via proton symport (2 H) (periplasm), encoded by WP_013539195.1 or WP_013542259.1.
- ATP [cytosol] + H2O [cytosol] + Sn-Glycero-3-phosphocholine [periplasm] -> ADP [cytosol] + Sn-Glycero-3-phosphocholine [cytosol] + H+ [cytosol] + Phosphate [cytosol]. Sn-glycerol-3-phosphocholine transport via ABC system (periplasm), encoded by (WP_013542639.1 and WP_013543174.1 and WP_013543175.1 and WP_013543176.1) or (WP_013543174.1 and WP_013543175.1 and WP_013543176.1 and WP_013543177.1) or (WP_013543174.1 and WP_013543175.1 and WP_013543176.1 and WP_041942973.1).
- ATP [cytosol] + H2O [cytosol] + Sn-Glycero-3-phosphoethanolamine [periplasm] -> ADP [cytosol] + Sn-Glycero-3-phosphoethanolamine [cytosol] + H+ [cytosol] + Phosphate [cytosol]. Sn-glycerol-3-phosphoethanolamine transport via ABC system (periplasm), encoded by (WP_013542639.1 and WP_013543174.1 and WP_013543175.1 and WP_013543176.1) or (WP_013543174.1 and WP_013543175.1 and WP_013543176.1 and WP_013543177.1) or (WP_013543174.1 and WP_013543175.1 and WP_013543176.1 and WP_041942973.1).
- ATP [cytosol] + H2O [cytosol] + Glycerophosphoglycerol [periplasm] -> ADP [cytosol] + Glycerophosphoglycerol [cytosol] + H+ [cytosol] + Phosphate [cytosol]. Sn-glycerol-3-phosphoglycerol transport via ABC system (periplasm), encoded by (WP_013542639.1 and WP_013543174.1 and WP_013543175.1 and WP_013543176.1) or (WP_013543174.1 and WP_013543175.1 and WP_013543176.1 and WP_013543177.1) or (WP_013543174.1 and WP_013543175.1 and WP_013543176.1 and WP_041942973.1).
- ATP [cytosol] + H2O [cytosol] + Sn-Glycero-3-phospho-1-inositol [periplasm] -> ADP [cytosol] + Sn-Glycero-3-phospho-1-inositol [cytosol] + H+ [cytosol] + Phosphate [cytosol]. Sn-glycerol-3-phosphoethanolamine transport via ABC system (periplasm), encoded by (WP_013542639.1 and WP_013543174.1 and WP_013543175.1 and WP_013543176.1) or (WP_013543174.1 and WP_013543175.1 and WP_013543176.1 and WP_013543177.1) or (WP_013543174.1 and WP_013543175.1 and WP_013543176.1 and WP_041942973.1).
- ATP [cytosol] + H2O [cytosol] + Glycerophosphoserine [periplasm] -> ADP [cytosol] + Glycerophosphoserine [cytosol] + H+ [cytosol] + Phosphate [cytosol]. Sn-glycerol-3-phosphoserine transport via ABC system (periplasm), encoded by (WP_013542639.1 and WP_013543174.1 and WP_013543175.1 and WP_013543176.1) or (WP_013543174.1 and WP_013543175.1 and WP_013543176.1 and WP_013543177.1) or (WP_013543174.1 and WP_013543175.1 and WP_013543176.1 and WP_041942973.1).
- ATP [cytosol] + H2O [cytosol] + D-Galactose [periplasm] -> ADP [cytosol] + D-Galactose [cytosol] + H+ [cytosol] + Phosphate [cytosol]. D-galactose transport via ABC system (periplasm) (EC 3.6.3.17), encoded by (WP_013539576.1 and WP_013539580.1 and WP_013539581.1 and WP_013539582.1) or (WP_013539576.1 and WP_013539581.1 and WP_013539582.1 and WP_013540710.1).
- D-Galactose [periplasm] + H+ [periplasm] -> D-Galactose [cytosol] + H+ [cytosol]. D-galactose transport in via proton symport (periplasm), encoded by WP_013540704.1.
- D-Gluconate [periplasm] + H+ [periplasm] <-> D-Gluconate [cytosol] + H+ [cytosol]. D-gluconate transport via proton symport, reversible (periplasm), encoded by WP_013543267.1.
- D-Glucose [periplasm] + H+ [periplasm] -> D-Glucose [cytosol] + H+ [cytosol]. D-glucose transport in via proton symport (periplasm), encoded by WP_013540704.1.
- ATP [cytosol] + H2O [cytosol] + L-Glutamine [periplasm] -> ADP [cytosol] + L-Glutamine [cytosol] + H+ [cytosol] + Phosphate [cytosol]. L-glutamine transport via ABC system (periplasm) (EC 3.6.3.21), encoded by (WP_013538656.1 and WP_013542619.1) or (WP_013538655.1 and WP_013538656.1 and WP_013540582.1) or (WP_013538655.1 and WP_013538656.1 and WP_013542619.1).
- ATP [cytosol] + H2O [cytosol] + L-Glutamate [periplasm] -> ADP [cytosol] + L-Glutamate [cytosol] + H+ [cytosol] + Phosphate [cytosol]. L-glutamate transport via ABC system (periplasm) (EC 3.6.3.21), encoded by (WP_013539316.1 and WP_013539317.1 and WP_013540142.1 and WP_041942767.1) or (WP_013540639.1 and WP_013541631.1 and WP_013541632.1 and WP_013541633.1).
- L-Glutamate [periplasm] + H+ [periplasm] <-> L-Glutamate [cytosol] + H+ [cytosol]. L-glutamate transport via proton symport, reversible (periplasm), encoded by WP_013539722.1.
- ATP [cytosol] + H2O [cytosol] + Glycerol 2-phosphate [periplasm] -> ADP [cytosol] + Glycerol 2-phosphate [cytosol] + H+ [cytosol] + Phosphate [cytosol]. Sn-Glycerol 2-phosphate transport via ABC system (periplasm), encoded by (WP_013542639.1 and WP_013543174.1 and WP_013543175.1 and WP_013543176.1) or (WP_013543174.1 and WP_013543175.1 and WP_013543176.1 and WP_013543177.1) or (WP_013543174.1 and WP_013543175.1 and WP_013543176.1 and WP_041942973.1).
- ATP [cytosol] + H2O [cytosol] + Glycerol 3-phosphate [periplasm] -> ADP [cytosol] + Glycerol 3-phosphate [cytosol] + H+ [cytosol] + Phosphate [cytosol]. Sn-Glycerol 3-phosphate transport via ABC system (periplasm) (EC 3.6.3.20), encoded by (WP_013542639.1 and WP_013543174.1 and WP_013543175.1 and WP_013543176.1) or (WP_013543174.1 and WP_013543175.1 and WP_013543176.1 and WP_013543177.1) or (WP_013543174.1 and WP_013543175.1 and WP_013543176.1 and WP_041942973.1).
- Glycolate [periplasm] + H+ [periplasm] <-> Glycolate [cytosol] + H+ [cytosol]. Glycolate transport via proton symport, reversible (periplasm), encoded by WP_013539903.1.
- Glycerol [cytosol] <-> Glycerol [periplasm]. Glycerol transport via channel (periplasm), spontaneous (no gene).
- Guanosine [periplasm] + H+ [periplasm] -> Guanosine [cytosol] + H+ [cytosol]. Guanosine transport in via proton symport (periplasm), no gene assigned.
- ATP [cytosol] + H2O [cytosol] + Reduced glutathione [periplasm] -> ADP [cytosol] + Reduced glutathione [cytosol] + H+ [cytosol] + Phosphate [cytosol]. Reduced glutathione via ABC system (periplasm), encoded by WP_013541051.1 and WP_013541052.1 and WP_013541053.1 and WP_013541054.1.
- H2O [periplasm] <-> H2O [cytosol]. H2O transport via diffusion (periplasm), encoded by WP_013544022.1 (can also be spontaneous).
- H+ [periplasm] + Hexanoate (n-C6:0) [periplasm] <-> H+ [cytosol] + Hexanoate (n-C6:0) [cytosol]. Hexanoate transport via proton symport, reversible (periplasm), no gene assigned.
- ATP [cytosol] + H2O [cytosol] + L-Histidine [periplasm] -> ADP [cytosol] + H+ [cytosol] + L-Histidine [cytosol] + Phosphate [cytosol]. L-histidine transport via ABC system (periplasm) (EC 3.6.3.21), encoded by (WP_013538656.1 and WP_013542619.1) or (WP_013540639.1 and WP_013541631.1 and WP_013541632.1 and WP_013541633.1).
- H+ [periplasm] + Isocitrate [periplasm] <-> H+ [cytosol] + Isocitrate [cytosol]. ICITt kt, encoded by WP_013538724.1.
- ATP [cytosol] + H2O [cytosol] + L-Isoleucine [periplasm] -> ADP [cytosol] + H+ [cytosol] + L-Isoleucine [cytosol] + Phosphate [cytosol]. L-isoleucine transport via ABC system (periplasm), encoded by (WP_013540639.1 and WP_013541631.1 and WP_013541632.1 and WP_013541633.1) or (WP_013539283.1 and WP_013539848.1 and WP_013539849.1 and WP_013539850.1 and WP_013541252.1) or (WP_013539283.1 and WP_013539848.1 and WP_013539849.1 and WP_013539850.1 and WP_013543964.1) or (WP_013539283.1 and WP_013539848.1 and WP_013539849.1 and WP_013541252.1 and WP_013544058.1) or (WP_013539283.1 and WP_013539849.1 and WP_013539850.1 and WP_013543022.1 and WP_013543964.1) or (WP_013539781.1 and WP_013539848.1 and WP_013539849.1 and WP_013539850.1 and WP_013543964.1) or (WP_013539784.1 and WP_013539850.1 and WP_013543966.1 and WP_013543968.1 and WP_013543969.1) or (WP_013539848.1 and WP_013539849.1 and WP_013539850.1 and WP_013539851.1 and WP_013541252.1).
- H+ [cytosol] + Indole [cytosol] -> H+ [periplasm] + Indole [periplasm]. Indole transport via proton symport, irreversible (periplasm), encoded by WP_013539953.1 or WP_013543248.1 or (WP_013539952.1 and WP_013539953.1) or (WP_013539952.1 and WP_013543248.1) or (WP_013539952.1 and WP_013542679.1 and WP_013543248.1).
- H+ [periplasm] + Inosine [periplasm] <-> H+ [cytosol] + Inosine [cytosol]. Inosine transport in via proton symport (periplasm), no gene assigned.
- ATP [cytosol] + H2O [cytosol] + Isethionic acid [periplasm] -> ADP [cytosol] + H+ [cytosol] + Isethionic acid [cytosol] + Phosphate [cytosol]. Isethionate transport via ABC system (periplasm), encoded by (WP_013538649.1 and WP_013539503.1 and WP_013542810.1) or (WP_013538740.1 and WP_013541101.1 and WP_013542636.1) or (WP_013539503.1 and WP_013542809.1 and WP_013542810.1) or (WP_013541099.1 and WP_013541101.1 and WP_013541103.1) or (WP_013541101.1 and WP_013542636.1 and WP_013542851.1) or (WP_013541101.1 and WP_013542636.1 and WP_013542854.1) or (WP_013542809.1 and WP_013542810.1 and WP_013542811.1).
- ATP [cytosol] + H2O [cytosol] + KDO(2)-lipid IV(A) [cytosol] -> ADP [cytosol] + H+ [cytosol] + Phosphate [cytosol] + KDO(2)-lipid IV(A) [periplasm]. KDO(2)-lipid IV A transport via ABC system (periplasm), encoded by WP_013541143.1 or WP_041942786.1.
- Lactose [cytosol] + H+ [periplasm] -> H+ [cytosol] + Lactose [periplasm]. Lactose transport via proton aniport (periplasm), encoded by WP_013539405.1 or WP_013539964.1 or WP_013541707.1.
- ATP [cytosol] + H2O [cytosol] + L-Leucine [periplasm] -> ADP [cytosol] + H+ [cytosol] + L-Leucine [cytosol] + Phosphate [cytosol]. L-leucine transport via ABC system (periplasm), encoded by (WP_013539283.1 and WP_013539848.1 and WP_013539849.1 and WP_013539850.1) or (WP_013540639.1 and WP_013541631.1 and WP_013541632.1 and WP_013541633.1) or (WP_013539283.1 and WP_013539848.1 and WP_013539849.1 and WP_013539850.1 and WP_013541252.1) or (WP_013539283.1 and WP_013539848.1 and WP_013539849.1 and WP_013539850.1 and WP_013543964.1) or (WP_013539283.1 and WP_013539848.1 and WP_013539849.1 and WP_013541252.1 and WP_013544058.1) or (WP_013539283.1 and WP_013539849.1 and WP_013539850.1 and WP_013541252.1 and WP_013543022.1) or (WP_013539283.1 and WP_013539849.1 and WP_013539850.1 and WP_013543022.1 and WP_013543964.1) or (WP_013539781.1 and WP_013539848.1 and WP_013539849.1 and WP_013539850.1 and WP_013541252.1) or (WP_013539781.1 and WP_013539848.1 and WP_013539849.1 and WP_013539850.1 and WP_013543964.1) or (WP_013539784.1 and WP_013539850.1 and WP_013543966.1 and WP_013543968.1 and WP_013543969.1) or (WP_013539848.1 and WP_013539849.1 and WP_013539850.1 and WP_013539851.1 and WP_013541252.1).
- H+ [periplasm] + L-Lactate [periplasm] <-> H+ [cytosol] + L-Lactate [cytosol]. L-lactate reversible transport via proton symport (periplasm), encoded by WP_013539903.1.
- 2 H+ [periplasm] + D-Malate [periplasm] -> 2 H+ [cytosol] + D-Malate [cytosol]. D-Malate transport via proton symport (2 H) (periplasm), encoded by WP_013539195.1 or WP_013542259.1.